Path2Models BMID000000141380: Atrazine degradation
Organism: Granulicella tundricola MP5ACTX9
1 reaction and 1 gene.
The model assigns no subsystems; reactions are grouped by the KEGG pathway of their KEGG reaction, so a group may be only a fragment of its pathway. Arrows are two-way because the pipeline did not curate directions.

1. urea-1-carboxylate amidohydrolase, EC 3.5.1.54
   3 H(+) + urea-1-carboxylate + H2O <=> 2 CO(2) + 2 NH4(+)  (intracellular)
   Genes: AciX9_2312